Reactions with no subsystem in Staphylococcus aureus subsp. aureus N315
Subsystem of 158879.11 (emmamglass/PATHGENN), a genome-scale metabolic model of Staphylococcus aureus subsp. aureus N315. It holds 102 reactions and 125 genes.
Identifiers like sac:SACOL1067 are KEGG genes, often of other species, which seem to stand in for this genome's matching genes.

reaction | equation | compartment | EC | gene rule | PMID
rxn16334_c: menaquinol:O2 oxidoreductase (H+-transporting) | 2 Menaquinol + O2 <=> 2 mql7 + 2 H2O | cytosol | 1.10.3.12 | sac:SACOL1067 or sau:SA0911 or sau:SA0912 or sau:SA0913 | -
rxn26310_c: Pled | 2 GTP <=> cdiGMP + 2 PPi + 2 H+ | cytosol | 2.7.7.65 | awa:AA650_14330 or mhor:MSHOH_2111 or rir:BN877_I1276 or mev:Metev_1159 or gtl:EP073_00665 or cad:Curi_c28900 or apai:APAC_0499 or emt:CPZ25_011810 or wen:wHa_01880 or gba:J421_2715 or tjr:TherJR_1765 or hmr:Hipma_0333 | -
rxn32810_c: 3'(2'),5'-BISPHOSPHATE-NUCLEOTIDASE-RXN | Adenosine 3-5-bisphosphate + H2O => Phosphate + AMP | cytosol | 3.1.3.7 | sau:SA1526 or kst:KSMBR1_2007 or aae:aq_1630 or dat:HRM2_10850 | -
rxn34789_c: glutathione-disulfide reductase | NADH + H+ + Oxidized glutathione <=> NAD + 2 GSH | cytosol | 1.8.1.7 | llm:llmg_2331 | -
rxn06741_c: Udp-N-Acetyl-D-Galactosamine:D-Glucuronyl-N-Acetyl-1,3-Beta-D-Galactosaminylproteoglycan Beta-1,4-N-Acetylgalactosaminyltransferase | D-Glucuronyl-N-acetyl-1,3-beta-D-galactosaminylproteoglycan + UDP-N-acetyl-D-galactosamine <=> N-Acetyl-beta-D-galactosaminyl-1,4-beta-D-glucuronyl-N-acetyl-1,3- beta-D-galactosaminylproteoglycan + UDP | cytosol | 2.4.1.175 | this:HZT40_01845 | -
rxn07241_c: Alpha-D-Glucuronate:N-Acetyl-Beta-D-Galactosaminyl-(1->4)-Beta-D-Glucuronosyl-Proteoglycan 3-Beta-Glucuronosyltransferase | N-Acetyl-beta-D-galactosaminyl-(1->4)-beta-D- glucuronosylproteoglycan + UDPglucuronate <=> beta-D-Glucuronosyl-(1->3)-N-acetyl-beta-D-galactosaminyl-(1->4)- beta-D-glucuronosylproteoglycan + UDP | cytosol | 2.4.1.226 | this:HZT40_01845 | -
rxn16221_c: CTP:tRNA cytidylyltransferase | tRNA with a 3' cytidine + CTP <=> tRNA with a 3' CC + PPi + H+ | cytosol | 2.7.7.72 | sau:SA1290 or dak:DaAHT2_2074 or taci:TDSAC_1224 | -
rxn16223_c: ATP:tRNA adenylyltransferase | tRNA with a 3' CC + ATP <=> tRNA with a 3' CCA end + PPi + H+ | cytosol | 2.7.7.72 | sau:SA1290 or dak:DaAHT2_2074 or taci:TDSAC_1224 | -
rxn03372_c: ATP:adenylylsulfate 3'-phosphotransferase | Adenylylselenate + ATP <=> 3'-Phosphoadenylylselenate + ADP + H+ | cytosol | 2.7.1.25 | pmob:HG718_01310 or aoz:HUE56_19560 or pcay:FRD00_13355 or bju:BJ6T_83700 or gur:Gura_3828 | -
rxn06429_c: NADH:(quinone-acceptor) oxidoreductase | Vitamin K + NADH + H+ <=> Reduced Vitamin K + NAD | cytosol | 1.6.5.2 | bmyo:BG05_2706 or swa:A284_10550 or pdh:B9T62_06150 or mii:BTJ40_11310 | -
rxn02875_c: N-Acetylmuramoyl-Ala amidohydrolase | N-Acetylmuramoyl-Ala + H2O <=> N-Acetyl-D-muramoate + L-Alanine | cytosol | 3.5.1.28 | aun:AWM73_00700 or bcx:BCA_2566 or slg:SLGD_02235 or dfg:B0537_14065 or sut:SAT0131_01730 or bcy:Bcer98_3449 or tpz:Tph_c18470 or sagq:EP23_01240 or thl:TEH_17920 or lbh:Lbuc_1998 or cdj:BFC22_03470 | -
protein_rxn: Protein biosynthesis | 0.5 L-Alanine + 0.25 L-Arginine + 0.5 L-Asparagine + 0.5 L-Aspartate + 0.05 L-Cysteine + 0.25 L-Glutamine + 0.5 L-Glutamate + 0.5 Glycine + 0.05 L-Histidine + 0.5 L-Isoleucine + 0.5 L-Leucine + 0.5 L-Lysine + 0.25 L-Methionine + 0.5 L-Phenylalanine + 0.25 L-Proline + 0.5 L-Serine + 0.5 L-Threonine + 0.05 L-Tryptophan + 0.25 L-Tyrosine + 0.5 L-Valine + H2O + 20 ATP => Protein biosynthesis + 20 ADP + 20 Phosphate | cytosol | - | - | -
biomass_GmPos: Biomass Reaction | 0.4 Protein biosynthesis + 0.15 RNA transcription + 0.05 DNA replication + 0.05 Lipid + 0.2 Cell Wall polymer + 0.2 Cofactor Pool + 20 H2O + 20 ATP => Biomass + 20 ADP + 20 Phosphate | cytosol | - | - | -
rxn31408_c: Hydrogen Sulfide Nadp Oxidoreductase | 3 H2O + NADP + H2S <=> Sulfite + NADPH + 5 H+ | cytosol | - | bmyc:DJ92_1849 or sau:SA2413 | -
rxn33241_c: O3-Acetyl-L-serine acetate-lyase (adding hydrogen sulfide) | H2S2O3 + O-Acetyl-L-serine + trdrd <=> Acetate + H+ + Sulfite + L-Cysteine + trdox | cytosol | 2.5.1.47, 2.5.1.49 | sau:SA0471 or carc:NY10_1407 or sesp:BN6_39490 | -
rxn32907_c: O-Succinylhomoserine (Thiol)-Lyase | L-Cysteine + O-Succinyl-L-homoserine => Succinate + H+ + Cystathionine | cytosol | 2.5.1.48 | sau:SA0347 | -
rxn09180_c: protoporphyrinogen oxidase (anaerobic) | 3 Fumarate + ProtoporphyrinogenIX <=> 3 Succinate + Protoporphyrin | cytosol | 1.3.3.4 | - | -
rxn06817_c: (5-L-Glutamyl)-Peptide:Se-Methylselenocysteine 5-Glutamyltransferase | Se-Methylselenocysteine + (5-L-Glutamyl)-peptide <=> 5-L-Glutamyl-Se-methylselenocysteine + Peptide | cytosol | 2.3.2.2 | sau:SA0202 | -
rxn31675_c: gamma-glutamyltranspeptidase family protein | Leukotriene C4 + H2O <=> LTD4 + 2-Aminoglutaric acid | cytosol | 2.3.2.2 | sau:SA0202 | -
rxn31443_c: Gamma Glutamyl Beta Aminopropiononitrile Amidohydrolase | 2-Aminoglutaric acid + H+ + L-3-Cyanoalanine => gamma-Glutamyl-3-aminopropiononitrile + H2O + CO2 | cytosol | - | sau:SA0202 | -
rxn06522_c: Monocarboxylic acid amide amidohydrolase | Monocarboxylic acid amide + H2O <=> NH3 + Carboxylic acid | cytosol | 3.5.1.4 | vei:Veis_0353 or lagg:B0E33_10030 | -
rxn15882_c: ATP:N-acetyl-D-glucosamine 1-phosphotransferase | N-Acetyl-beta-D-glucosamine + ATP <=> 2-acetamido-2-deoxy-1-O-phosphonato-alpha-D-glucopyranose + ADP + H+ | cytosol | 2.7.1.162 | pmz:HMPREF0659_A5818 or metg:HT051_00430 | -
rxn31397_c: Methanol Hydrogen Peroxide Oxidoreductase | H2O2 + Methanol => Formaldehyde + 2 H2O | cytosol | 1.11.1.21, 1.11.1.6, 1.11.1.7 | rsa:RSal33209_0845 or sau:SA1170 | -
rxn33497_c: Fructokinase | ATP + D-Fructose <=> D-fructose-6-phosphate + ADP + H+ | cytosol | 2.7.1.1, 2.7.1.4 | sau:SA1845 | -
rxn20161_c: Malate Oxidase | O2 + L-Malate => H2O2 + Oxaloacetate | cytosol | 1.1.3.3 | sau:SA2155 or sau:SA2400 | -
rxn14132_c: [enzyme]-S-sulfanylcysteine:tRNA-uridine sulfurtransferase(ATP-hydrolysing) | tRNA uridine + C15812 + ATP <=> tRNA containing s2U + C15811 + PPi + AMP | cytosol | 2.8.1.4 | sau:SA1449 or fph:Fphi_1863 | -
rxn34626_c: (S)-2-Acetolactate pyruvate-lyase (carboxylating) | Pyruvate + 2-Hydroxyethyl-ThPP <=> (2S)-2-hydroxy-2-methyl-3-oxobutanoate + TPP | cytosol | 2.2.1.6 | sau:SA1859 or sau:SA2008 or sau:SA1860 | -
rxn31792_c: (S)-2-Aceto-2-hydroxybutanoate pyruvate-lyase (carboxylating) | 2-Oxobutyrate + 2-Hydroxyethyl-ThPP <=> 2-Aceto-2-hydroxybutanoate + TPP | cytosol | 2.2.1.6 | sau:SA1859 or sau:SA2008 or sau:SA1860 | -
rxn33391_c: 2-Acetolactate pyruvate-lyase (carboxylating) | Pyruvate + 2-Hydroxyethyl-ThPP <=> TPP + ALCTT | cytosol | 2.2.1.6 | sau:SA1859 or sau:SA2008 or sau:SA1860 | -
rxn14173_c: Nitrite:(acceptor) oxidoreductase | 2 Cytochrome c3+ + H2O + Nitrite <=> 2 Cytochrome c2+ + Nitrate + 3 H+ | cytosol | 1.7.99.4 | sau:SA2185 or sau:SA2184 or sau:SA2182 or elp:P12B_c1661 | -
rxn16597_c: Nitrite:Nitrite Oxidoreductase | 3 Nitrite <=> H2O + H+ + Nitrate + 2 NO | cytosol | 1.7.6.1 | - | -
rxn03991_c: nitric oxide, NADPH2:oxygen oxidoreductase | NADPH + 2 O2 + 2 NO => NADP + H+ + 2 Nitrate | cytosol | 1.14.12.17 | - | -
rxn11684_c: Farnesyl-Diphosphate:Farnesyl-Diphosphate Farnesyltransferase (4,4'-Diapophytoene Forming) | 2 Farnesyldiphosphate => Dehydrosqualene + 2 PPi + 2 H+ | cytosol | 2.5.1.96 | sau:SA2349 | -
rxn06485_c: tRNA-guanine:queuine tRNA-ribosyltransferase | Base Q + tRNA guanine <=> tRNA queuine + Guanine | cytosol | 2.4.2.29 | sau:SA1465 or psf:PSE_3210 | -
rxn16485_c: UDP-glucose:ditrans,octacis-undecaprenyl-phosphate glucose phosphotransferase | (2Z,6Z,10Z,14Z,18Z,22Z,26Z,30Z,34E,38E)-3,7,11,15,19,23,27,31,35,39,43-undecamethyltetratetraconta-2,6,10,14,18,22,26,30,34,38,42-undecaen-1-yl phosphate + UDP-glucose <=> alpha-D-Glucopyranosyl-diphospho-ditrans,octacis-undecaprenol + UMP | cytosol | 2.7.8.31 | bfs:BF9343_2695 or pbor:BSF38_00473 | -
rxn14399_c: N-acyl-L-homoserine-lactone lactonohydrolase | N-Acyl-L-homoserine lactone + H2O <=> N-Acyl-L-homoserine + H+ | cytosol | 3.1.1.81 | aprs:BI364_15345 | -
rxn15875_c: acetyl-CoA:phosphinothricin N-acetyltransferase | L-2-Amino-4-(hydroxymethylphosphinyl)butanoate + Acetyl-CoA <=> N-Acetylphinothricin + CoA + H+ | cytosol | 2.3.1.183 | mmw:Mmwyl1_0493 | -
rxn32605_c: dTDPglucose 4-epimerase | dTDPglucose <=> dTDP-galactose | cytosol | 5.1.3.2 | baco:OXB_0094 or dtm:BJL86_2650 or puv:PUV_23990 or sau:SA0123 or sau:SA0157 or nid:NPIRD3C_0021 | -
rxn16536_c: 4,4'-Diapophytoene:Fad Oxidoreductase | (4E,6E,8E,10E,12E,14E,16E,18E,20E)-2,6,10,15,19,23-hexamethyltetracosa-2,4,6,8,10,12,14,16,18,20,22-undecaene + 4 FADH2 => 4 FAD + Dehydrosqualene | cytosol | 1.3.8.2 | sau:SA2348 | -
rxn28381_c: Histidinol dehydrogenase | H2O + 2 NAD + L-Histidinol <=> 2 NADH + 3 H+ + L-Histidine | cytosol | 1.1.1.23 | sau:SA2470 | -
rxn37889_c: 1.3.1.10-RXN | Acyl-[acyl-carrier protein] + NADP <=> trans-2,3-Dehydroacyl-[acyl-carrier protein] + NADPH + H+ | cytosol | 1.3.1.10, 1.3.1.104, 1.3.1.39 | sau:SA0869 | -
rxn16520_c: UDP-N-acetyl-D-glucosamine:protein-O-beta-N-acetyl-D-glucosaminyl transferase | [Protein]-L-serine + UDP-N-acetylglucosamine <=> [Protein]-3-O-(N-acetyl-D-glucosaminyl)-L-serine + UDP | cytosol | 2.4.1.255 | dfs:HGD76_03640 or cyc:PCC7424_2942 | -
rxn32425_c: Cyanoglycoside glucohydrolase | Cyanoglycoside + H2O <=> Cyanohydrin + D-Glucose | cytosol | 3.2.1.21 | mfol:DXT68_14260 | -
rxn03282_c: rxn03282 | 5beta-Cholestane-3alpha,7alpha,26-triol + NAD <=> 3alpha,7alpha-Dihydroxy-5beta-cholestan-26-al + NADH + H+ | cytosol | 1.1.1.1 | ene:ENT_01630 or reh:H16_B1699 | -
rxn33557_c: 3alpha,7alpha-Dihydroxy-5beta-cholestan-26-al:NAD+ oxidoreductase | H2O + NAD + 3alpha,7alpha-Dihydroxy-5beta-cholestan-26-al <=> 3alpha,7alpha-Dihydroxy-5beta-cholestanate + NADH + 2 H+ | cytosol | 1.2.1.3 | sau:SA1736 or sau:SA0162 or sau:SA1924 | -
rxn01684_c: Purine-Nucleoside:Phosphate Ribosyltransferase | Purine + Ribose 1-phosphate => Nebularine + Phosphate | cytosol | 2.4.2.1 | sau:SA1940 or sau:SA0131 | -
rxn35539_c: Dihydrolipoyllysine-Residue (2-Methylpropanoyl)Transferase, Isovaleryl-Coa Forming | S-(3-Methylbutanoyl)-dihydrolipoamide + CoA <=> Isovaleryl-CoA + Dihydrolipoamide | cytosol | 2.3.1.168 | sau:SA1346 | -
rxn35537_c: Dihydrolipoyllysine-Residue (2-Methylpropanoyl)Transferase, 2-Methylbutanoyl-Coa Forming | CoA + S-(2-Methylbutanoyl)-dihydrolipoamide <=> 2-Methylbutyryl-CoA + Dihydrolipoamide | cytosol | 2.3.1.168 | sau:SA1346 | -
rxn38078_c: Dihydrolipoamide Dehydrogenase | NAD + Dihydrolipoamide <=> NADH + H+ + Lipoamide | cytosol | 1.8.1.4 | sau:SA0946 or sau:SA1349 | -
rxn38276_c: PYRUVATEDECARB-RXN | Lipoamide + Pyruvate + H+ => S-Acetyldihydrolipoamide + CO2 | cytosol | 1.2.4.1 | sau:SA0944 or sau:SA0943-1 | -
rxn30541_c: 3-Methyl-2-Oxobutanoate:Lipoamide Oxidoreductase(Decarboxylating And Acceptor-2-Methylpropanoylating) | H+ + 3-Methyl-2-oxobutanoate + Lipoamide => S-(2-Methylpropionyl)-dihydrolipoamide + CO2 | cytosol | 1.2.4.4 | sau:SA1347 or sta:STHERM_c19760 or sau:SA1348 | -
rxn31250_c: 2-oxoisovalerate dehydrogenase, putative / 3-methyl-2-oxobutanoate dehydrogenase, putative / branched-chain alpha-keto acid dehydrogenase E1 alpha subunit, putative | 2-Oxo-3-methylvalerate + H+ + Lipoamide <=> S-(2-Methylbutanoyl)-dihydrolipoamide + CO2 | cytosol | 1.2.4.4 | sau:SA1347 or sta:STHERM_c19760 or sau:SA1348 | -
rxn31476_c: R05617_c | 14 Farnesylfarnesylgeraniol + 37 1-4-Dihydroxy-2-naphthoate <=> 27 CO2 + 14 PPi + 135 H+ + 47 2dmmq7 | cytosol | - | sau:SA0894 | -
rxn31528_c: Protein N6 Octanoyl Lysine Sulfur Sulfurtransferase | 2 S + Protein N6-(octanoyl)lysine + S-Adenosyl-L-methionine <=> L-Methionine + H+ + 5'-Deoxyadenosine + Protein N6-(lipoyl)lysine | cytosol | - | sau:SA0785 | -
rxn03272_c: 4-Carboxy-4-hydroxy-2-oxoadipate hydro-lyase | 4-Carboxy-4-hydroxy-2-oxoadipate <=> 4-Carboxy-2-oxo-3-hexenedioate + H2O | cytosol | 4.2.1.80 | ebw:BWG_0239 | -
rxn11663_c: 4-(phosphonooxy)threonine:NAD oxidoreductase | NAD + 4-(Phosphonooxy)-threonine => NADH + CO2 + 3-Amino-2-oxopropyl phosphate | cytosol | 1.1.1.262 | rhj:HZY79_12550 | -
rxn16581_c: GDP-mannose:D-Glc-beta-(1->4)-Glc-alpha-1-diphospho-ditrans,octacis-undecaprenol 3-alpha-mannosyltransferase | D-Glc-beta-(1->4)-Glc-alpha-1-diphospho-ditrans,octacis-undecaprenol + GDP-mannose <=> D-Man-alpha-(1->3)-D-Glc-beta-(1->4)-D-Glc-alpha-1-diphospho-ditrans,octacis-undecaprenol + GDP | cytosol | 2.4.1.252 | prd:F7984_04750 or fes:HER31_17020 | -
rxn15833_c: 2-dehydro-L-idonate:NADP+ 5-oxidoreductase | 2-Dehydro-D-galactonate + NADP <=> 2,5-diketo-D-gluconate + NADPH + H+ | cytosol | 1.1.1.274 | arm:ART_3754 or spri:SPRI_1275 or sav:SAV2200 | -
rxn32956_c: 2-Propyn-1-al:NAD+ oxidoreductase | 2-Propyn-1-al + H2O + NAD <=> Propynoate + NADH + 2 H+ | cytosol | 1.2.1.3 | sau:SA1736 or sau:SA0162 or sau:SA1924 | -
rxn35355_c: Glucose 6-Phosphate Dehydrogenase (G6P-A) | NADP + 6-O-phosphonato-alpha-D-glucopyranose <=> NADPH + H+ + 6-phospho-D-glucono-1-5-lactone | cytosol | 1.1.1.49 | sau:SA1336 | -
rxn15078_c: 6-Phospho-Beta-D-Glucosyl-(1->4)-D-Glucose 6-Phosphoglucohydrolase | cellobiose 6-phoshate + H2O <=> beta-D-Glucose + beta-D-Glucose 6-phosphate | cytosol | 3.2.1.86 | sau:SA0256 | -
rxn31312_c: 2-oxoglutarate synthase | CO2 + H+ + Succinyl-CoA + Reducedferredoxin <=> CoA + 2-Oxoglutarate + Oxidizedferredoxin | cytosol | 1.2.7.3 | sau:SA1132 or sau:SA1131 | -
rxn05942_c: 5-methyltetrahydrofolate:ferredoxin oxidoreductase | 2 H+ + 5-10-Methylenetetrahydrofolate + Reducedferredoxin <=> 5-Methyltetrahydrofolate + Oxidizedferredoxin | cytosol | 1.5.7.1 | - | -
rxn03264_c: Atp:L-Selenomethione S-Adenosyltransferase | H2O + ATP + Selenomethionine <=> Se-Adenosylselenomethionine + Phosphate + PPi + H+ | cytosol | 2.5.1.6 | sau:SA1608 | -
rxn35518_c: Aconitate Hydratase, Glyoxysome | Citrate <=> Isocitrate | cytosol | 4.2.1.3 | sau:SA1184 | -
rxn03094_c: Glycodeoxycholate amidohydrolase | Glycodeoxycholate + H2O <=> Deoxycholate + Glycine | cytosol | 3.5.1.24 | cbb:CLD_2374 | -
rxn03095_c: Taurodeoxycholate amidohydrolase | Taurodeoxycholate + H2O <=> Taurine + Deoxycholate | cytosol | 3.5.1.24 | cbb:CLD_2374 | -
rxn34191_c: Acylphosphatase | H2O + 1,3-Bisphospho-D-glycerate => Phosphate + H+ + 3-Phosphoglycerate | cytosol | 3.6.1.7 | sau:SA1236 | -
rxn08799_c: Lysophospholipase L1 (2-acylglycerophosphotidate, n-C16:0) (periplasm) | 1-hexadecanoyl-sn-glycerol 3-phosphate + H2O <=> 2 H+ + Glycerol-3-phosphate + Palmitate | cytosol | 3.1.1.5 | - | -
rxn09109_c: Phosphatidylglycerol synthase (n-C14:0) | CDP-1,2-ditetradecanoylglycerol + Glycerol-3-phosphate <=> Phosphatidylglycerophosphate ditetradecanoyl + CMP | cytosol | 2.7.8.5 | - | -
lipid_rxn: Lipid composition | 0.005 Diglucosyl-1,2 dimyristoylglycerol + 0.005 Phosphatidylglycerophosphate ditetradecanoyl + 0.005 Phosphatidylglycerophosphate dihexadecanoyl + 0.005 Phosphatidylglycerol dioctadecanoyl + 0.005 Diglucosyl-1,2 dipalmitoylglycerol + 0.005 Monoglucosyl-1,2 dipalmitoylglycerol + 0.005 Monoglucosyl-1,2 dimyristoylglycerol => Lipid | cytosol | - | - | -
rxn08801_c: Lysophospholipase L1 (2-acylglycerophosphotidate, n-C18:0) (periplasm) | 1-octadecanoyl-sn-glycerol 3-phosphate + H2O <=> H+ + Glycerol-3-phosphate + ocdca | cytosol | 3.1.1.5 | - | -
rxn09111_c: Phosphatidylglycerol synthase (n-C16:0) | Glycerol-3-phosphate + CDP-1,2-dihexadecanoylglycerol <=> Phosphatidylglycerophosphate dihexadecanoyl + CMP | cytosol | 2.7.8.5 | - | -
rxn08818_c: Lysophospholipase L2 (2-acylglycerophosphotidate, n-C14:0) | H2O + 2-tetradecanoyl-sn-glycerol 3-phosphate <=> 2 H+ + Glycerol-3-phosphate + Myristic acid | cytosol | 3.1.1.5 | - | -
rxn09124_c: Phospholipase A1 (phosphatidate, n-C14:0) (periplasm) | H2O + 1,2-ditetradecanoyl-sn-glycerol 3-phosphate <=> 2-tetradecanoyl-sn-glycerol 3-phosphate + H+ + Myristic acid | cytosol | 3.1.1.32 | - | -
rxn09149_c: Phospholipase A2 (phosphatidate, n-C18:0) (periplasm) | H2O + 1,2-dioctadecanoyl-sn-glycerol 3-phosphate <=> 2 H+ + ocdca + 1-octadecanoyl-sn-glycerol 3-phosphate | cytosol | 3.1.1.4 | - | -
rxn10106_c: Fatty acid oxidation (octadecanoate) | 8 NADH + PPi + AMP + 9 Acetyl-CoA + 9 H+ + 8 FADH2 => ocdca + 8 H2O + ATP + 8 NAD + 9 CoA + 8 FAD | cytosol | - | - | -
rxn10280_c: palmitoyl-UDP-glucosyltransferase (monoglucosyl) | 1,2-Diacyl-sn-glycerol dihexadecanoyl + UDP-glucose <=> Monoglucosyl-1,2 dipalmitoylglycerol + UDP | cytosol | - | - | -
rxn10271_c: palmitoyl-UDP-glucosyltransferase (diglucosyl) | UDP-glucose + Monoglucosyl-1,2 dipalmitoylglycerol <=> Diglucosyl-1,2 dipalmitoylglycerol + UDP | cytosol | - | - | -
rxn10281_c: myristoyl-UDP-glucosyltransferase (monoglucosyl) | 1,2-Diacyl-sn-glycerol ditetradecanoyl + UDP-glucose <=> Monoglucosyl-1,2 dimyristoylglycerol + UDP | cytosol | - | - | -
rxn10272_c: myristoyl-UDP-glucosyltransferase (diglucosyl) | UDP-glucose + Monoglucosyl-1,2 dimyristoylglycerol <=> UDP + Diglucosyl-1,2 dimyristoylglycerol | cytosol | - | - | -
rxn06744_c: Udp-N-Acetylmuramoyl-L-Alanyl-Gamma-D-Glutamyl-L-Lysyl-D-Alanyl-D-Alanine Carboxypeptidase | H2O + UDP-N-acetylmuramoyl-L-alanyl-D-glutamyl-L-lysyl-D-alanyl-D-alanine <=> UDP-N-acetylmuramoyl-L-alanyl-D-glutamyl-L-lysyl-D-alanine + D-Alanine | cytosol | 3.4.17.8 | - | -
rxn14121_c: UDP-N-acetylmuramoyl-L-alanyl-gamma-D-glutamyl-L-lysyl-D-alanyl-D-alanine carboxypeptidase | H2O + UDPMurAc(oyl-L-Ala-D-gamma-Glu-L-Lys-D-Ala-D-Ala) <=> D-Alanine + UDP-N-acetylmuramoyl-L-alanyl-D-glutamyl-L-lysyl-D-alanine | cytosol | - | - | -
teichoicacid_rxn: Teichoic acid biosynthesis | N-Acetyl-beta-D-mannosaminyl-1,4-N-acetyl-D- glucosaminyldiphosphoundecaprenol + CDPglycerol => Teichoic acid + CMP | cytosol | - | - | -
GmPos_cellwall: Gram positive cell wall biosynthesis | 1.5 generic peptidoglycan (mass) + 0.05 Teichoic acid => Cell Wall polymer | cytosol | - | - | -
rxn08295_c: diacylglycerol kinase (n-C14:0) | ATP + 1,2-Diacyl-sn-glycerol ditetradecanoyl <=> 1,2-ditetradecanoyl-sn-glycerol 3-phosphate + ADP | cytosol | 2.7.1.107 | - | -
rxn08200_c: CDP-Diacylglycerol pyrophostatase (n-C14:0) | CDP-1,2-ditetradecanoylglycerol + H2O <=> CMP + H+ + 1,2-ditetradecanoyl-sn-glycerol 3-phosphate | cytosol | 3.6.1.26 | - | -
rxn10105_c: Fatty acid oxidation (tetradecanoate) | 6 NADH + PPi + AMP + 7 Acetyl-CoA + 7 H+ + 6 FADH2 => Myristic acid + 6 H2O + ATP + 6 NAD + 7 CoA + 6 FAD | cytosol | - | - | -
rna_rxn: RNA transcription | 0.5 CTP + 0.5 UTP + 2 ATP + 0.5 GTP + H2O => RNA transcription + 2 ADP + 2 Phosphate + PPi | cytosol | - | - | -
rxn18910_c: Sodium Pump | H2O [extracellular] + ATP [cytosol] + 2 K+ [extracellular] + 3 Na+ [extracellular] <=> 2 K+ [cytosol] + ADP [cytosol] + Phosphate [cytosol] + H+ [cytosol] + 3 Na+ [cytosol] | several | 3.6.3.9, 7.2.2.l | - | -
dna_rxn: DNA replication | dATP + 0.5 dCTP + TTP + 0.5 dGTP + 4 ATP + H2O => DNA replication + 4 ADP + 4 Phosphate + PPi | cytosol | - | - | -
rxn00339_c: L-Aspartate:ammonia ligase (ADP-forming) | ATP + NH3 + L-Aspartate => L-Asparagine + ADP + Phosphate + H+ | cytosol | 6.3.1.4 | - | -
cofactor_rxn: Cofactor Pool | 0.005 Mn2+ + 0.005 BIOT + 0.005 PAN + 0.005 Pyridoxol + 0.005 Folate + 0.005 Nicotinamide + 0.005 ABEE + 0.005 Riboflavin + 0.005 Thiamin + 0.005 Co2+ + 0.005 Mg + 0.005 Na+ + 0.005 Ca2+ + 0.005 Fe2+ + 0.005 K+ + 0.005 Cl- + 0.005 Acetyl-CoA + 0.0005 CoA + 0.0005 FAD + 0.005 NAD + 0.005 NADH + 0.005 NADP + 0.005 NADPH + 0.005 ATP + 0.005 ADP + 0.5 Phosphate + 0.005 PPi + 0.005 GTP + 0.005 GDP => Cofactor Pool | cytosol | - | - | -
rxn10104_c: Fatty acid oxidation (n-C16:0) | 7 NADH + PPi + AMP + 8 Acetyl-CoA + 8 H+ + 7 FADH2 => 7 H2O + ATP + 7 NAD + 8 CoA + 7 FAD + Palmitate | cytosol | - | - | -
rxn34879_c: diacylglycerol kinase (n-C16:0) | ATP + 1,2-Diacyl-sn-glycerol dihexadecanoyl <=> ADP + 1,2-dihexadecanoyl-sn-glycerol 3-phosphate | cytosol | 2.7.1.107 | - | -
rxn08309_c: CDP-diacylglycerol synthetase (n-C16:0) | 1,2-dihexadecanoyl-sn-glycerol 3-phosphate + CTP <=> CDP-1,2-dihexadecanoylglycerol + PPi + H+ | cytosol | 2.7.7.41 | - | -
rxn10211_c: palmitoyl-1-acylglycerol-3-phosphate O-acyltransferase | Palmitoyl-CoA + 1-hexadecanoyl-sn-glycerol 3-phosphate <=> CoA + 1,2-dihexadecanoyl-sn-glycerol 3-phosphate | cytosol | 2.3.1.51 | - | -
peptidoglycan_rxn: Peptidoglycan synthesis | Undecaprenyl-diphospho-N-acetylmuramoyl-(N-acetylglucosamine)-L-alanyl-gamma-D-glutamyl-L-lysyl-D-alanyl-D-alanine + Undecaprenyl-diphospho-N-acetylmuramoyl--N-acetylglucosamine-L-ala-D-glu-meso-2-6-diaminopimeloyl-D-ala-D-ala + 4 ATP + H2O => generic peptidoglycan (mass) + Bactoprenyl diphosphate + 0.5 D-Alanine + 4 ADP + 4 Phosphate | cytosol | - | - | -
rxn34708_c: biotin carboxylase | Holo-[carboxylase] + ATP + H2CO3 <=> Carboxybiotin-carboxyl-carrier protein + ADP + Phosphate + H+ | cytosol | 6.3.4.14 | sau:SA1434 or sau:SA1357 | -
rxn34705_c: Acetyl-Coa Carboxylase (Biotin-Dependent) | Acetyl-CoA + Carboxybiotin-carboxyl-carrier protein <=> Malonyl-CoA + Holo-[carboxylase] | cytosol | 6.4.1.2 | sau:SA1523 or sau:SA1522 | -
rxn08231_c: cardiolipin synthase (periplasmic, n-C18:0) | 2 Phosphatidylglycerol dioctadecanoyl <=> cardiolipin tetraoctadecanoyl + Glycerol | cytosol | - | - | -
rxn08224_c: cardiolipin hydrolase (periplasm, n-C18:0) | cardiolipin tetraoctadecanoyl + H2O <=> 1,2-dioctadecanoyl-sn-glycerol 3-phosphate + Phosphatidylglycerol dioctadecanoyl | cytosol | - | - | -

Genes: sac:SACOL1067, sau:SA0911, sau:SA0912, sau:SA0913, awa:AA650_14330, mhor:MSHOH_2111, rir:BN877_I1276, mev:Metev_1159, gtl:EP073_00665, cad:Curi_c28900, apai:APAC_0499, emt:CPZ25_011810, wen:wHa_01880, gba:J421_2715, tjr:TherJR_1765, hmr:Hipma_0333, sau:SA1526, kst:KSMBR1_2007, aae:aq_1630, dat:HRM2_10850, llm:llmg_2331, this:HZT40_01845, sau:SA1290, dak:DaAHT2_2074, taci:TDSAC_1224, pmob:HG718_01310, aoz:HUE56_19560, pcay:FRD00_13355, bju:BJ6T_83700, gur:Gura_3828, bmyo:BG05_2706, swa:A284_10550, pdh:B9T62_06150, mii:BTJ40_11310, sau:SA0944, sau:SA0943-1, sau:SA1347, sta:STHERM_c19760, sau:SA1348, sau:SA1434, sau:SA1357, aun:AWM73_00700, bcx:BCA_2566, slg:SLGD_02235, dfg:B0537_14065, sut:SAT0131_01730, bcy:Bcer98_3449, tpz:Tph_c18470, sagq:EP23_01240, thl:TEH_17920, lbh:Lbuc_1998, cdj:BFC22_03470, bmyc:DJ92_1849, sau:SA2413, sau:SA0202, sau:SA0347, vei:Veis_0353, lagg:B0E33_10030, pmz:HMPREF0659_A5818, metg:HT051_00430, rsa:RSal33209_0845, sau:SA1170, sau:SA0471, carc:NY10_1407, sesp:BN6_39490, sau:SA1845, sau:SA2155, sau:SA2400, sau:SA1449, fph:Fphi_1863, sau:SA1859, sau:SA2008, sau:SA1860, sau:SA2185, sau:SA2184, sau:SA2182, elp:P12B_c1661, sau:SA2349, sau:SA1465, psf:PSE_3210, bfs:BF9343_2695, pbor:BSF38_00473, aprs:BI364_15345, mmw:Mmwyl1_0493, baco:OXB_0094, dtm:BJL86_2650, puv:PUV_23990, sau:SA0123, sau:SA0157, nid:NPIRD3C_0021, sau:SA2348, sau:SA2470, sau:SA0869, dfs:HGD76_03640, cyc:PCC7424_2942, mfol:DXT68_14260, ene:ENT_01630, reh:H16_B1699, sau:SA1523, sau:SA1522, sau:SA1940, sau:SA0131, sau:SA1346, sau:SA0894, sau:SA0785, ebw:BWG_0239, rhj:HZY79_12550, sau:SA0946, sau:SA1349, prd:F7984_04750, fes:HER31_17020, arm:ART_3754, spri:SPRI_1275, sav:SAV2200, sau:SA1736, sau:SA0162, sau:SA1924, sau:SA1336, sau:SA0256, sau:SA1132, sau:SA1131, sau:SA1608, sau:SA1184, cbb:CLD_2374, sau:SA1236